Organism: Bos taurus
Category: Metabolic

## Steps
1. NADH + Dihydroxyacetone phosphate + Hydrogen Ion => NAD + Glycerol 3-phosphate; enzyme: Glycerol-3-phosphate dehydrogenase [NAD(+)], cytoplasmic (GPD1)
2. Glycerol 3-phosphate + Stearidonoyl-CoA => Coenzyme A + LPA(18:4(6Z,9Z,12Z,15Z)/0:0); enzyme: Dihydroxyacetone phosphate acyltransferase (GNPAT)
3. Transport: LPA(18:4(6Z,9Z,12Z,15Z)/0:0) [Mitochondrial Outer Membrane] => LPA(18:4(6Z,9Z,12Z,15Z)/0:0) [Endoplasmic Reticulum Membrane]
4. LPA(18:4(6Z,9Z,12Z,15Z)/0:0) + Erucoyl-CoA => Coenzyme A + PA(18:4(6Z,9Z,12Z,15Z)/22:1(13Z)); enzyme: 1-acyl-sn-glycerol-3-phosphate acyltransferase alpha (AGPAT1)
5. PA(18:4(6Z,9Z,12Z,15Z)/22:1(13Z)) + Water => DG(18:4(6Z,9Z,12Z,15Z)/22:1(13Z)/0:0) + Phosphate; enzyme: Lipin 1 (LPIN1)
6. DG(18:4(6Z,9Z,12Z,15Z)/22:1(13Z)/0:0) + Osbondoyl-CoA => Coenzyme A + TG(18:4(6Z,9Z,12Z,15Z)/22:1(13Z)/22:5(4Z,7Z,10Z,13Z,16Z)); enzyme: Diacylglycerol O-acyltransferase 1 (DGAT1)

## Linked pathways
Glycolysis via Dihydroxyacetone phosphate

## Proteins
Glycerol-3-phosphate dehydrogenase [NAD(+)], cytoplasmic (GPD1, Q5EA88); Dihydroxyacetone phosphate acyltransferase (GNPAT, A4IF87); Lipin 1 (LPIN1, E1BPE8); Diacylglycerol O-acyltransferase 1 (DGAT1, Q8MK44); 1-acyl-sn-glycerol-3-phosphate acyltransferase alpha (AGPAT1, Q95JH2)

## Metabolites
Coenzyme A; DG(18:4(6Z,9Z,12Z,15Z)/22:1(13Z)/0:0); Dihydroxyacetone phosphate; Erucoyl-CoA; Glycerol 3-phosphate; Hydrogen Ion; LPA(18:4(6Z,9Z,12Z,15Z)/0:0); NAD; NADH; Osbondoyl-CoA; PA(18:4(6Z,9Z,12Z,15Z)/22:1(13Z)); Phosphate; Stearidonoyl-CoA; TG(18:4(6Z,9Z,12Z,15Z)/22:1(13Z)/22:5(4Z,7Z,10Z,13Z,16Z)); Water

## Description
A triglyceride (TG, triacylglycerol, TAG, or triacylglyceride) is an ester derived from glycerol and three fatty acids. Triglycerides are the main constituents of body fat in humans and other animals, as well as vegetable fat. They are also present in the blood to enable the bidirectional transference of adipose fat and blood glucose from the liver, and are a major component of human skin oils (Wikipedia). De novo biosynthesis of triglycerides is also known as the phosphatidic acid pathway, and it is mainly associated with the liver and adipose tissue. All membrane-localized enzymes are coloured dark green in the image. First, dihydroxyacetone phosphate (or glycerone phosphate) from glycolysis is used by the cytosolic enzyme glycerol-3-phosphate dehydrogenase [NAD(+)] to synthesize sn-glycerol 3-phosphate. Second, the mitochondrial outer membrane enzyme glycerol-3-phosphate acyltransferase esterifies an acyl-group to the sn-1 position of sn-glycerol 3-phosphate to form 1-acyl-sn-glycerol 3-phosphate (lysophosphatidic acid or LPA). The next three steps are localized to the endoplasmic reticulum membrane. The enzyme 1-acyl-sn-glycerol-3-phosphate acyltransferase converts LPA into phosphatidic acid (1,2-diacyl-sn-glycerol 3-phosphate) by esterifying an acyl-group to the sn-2 position of the glycerol backbone. Next, magnesium-dependent phosphatidate phosphatase catalyzes the conversion of phosphatidic acid into diacylglycerol. Last, the enzyme diacylglycerol O-acyltransferase synthesizes triacylglycerol from diacylglycerol and a fatty acyl-CoA.

## References
PMID 8944226

Pathway: De Novo Triacylglycerol Biosynthesis TG(18:4(6Z,9Z,12Z,15Z)/22:1(13Z)/22:5(4Z,7Z,10Z,13Z,16Z)) (SMP0076149, PW077165)